Alternate Carbon Metabolism in Bdellovibrio bacteriovorus EC13
Subsystem of EMBL GEMs Bdellovibrio bacteriovorus EC13, a genome-scale metabolic model of Bdellovibrio bacteriovorus EC13. It holds 38 reactions and 33 genes.
The model file names no subsystems; reactions are grouped by the subsystem or pathway that their identifiers have in BiGG, VMH, KEGG or MetaCyc, so a group may be only a fragment of its pathway.

1. Arabinose-5-phosphate isomerase (A5PISO), EC 5.3.1.13
   D-Ribulose 5-phosphate <=> D-Arabinose 5-phosphate  (cytosol)
   Genes: WP_063206478.1

2. Acetate-CoA ligase (ADP-forming) (ACCOAL), EC 6.2.1.13
   ATP + CoA + Propionate (n-C3:0) => ADP + Phosphate + Propanoyl-CoA  (cytosol)
   Genes: WP_063209634.1

3. 2-methylcitrate synthase (MCITS), EC 2.3.3.5
   H2O + Oxaloacetate + Propanoyl-CoA => 2-Methylcitrate + CoA + H+  (cytosol)

4. 2-methylcitrate dehydratase (MCITD), EC 4.2.1.79
   2-Methylcitrate => Cis-2-Methylaconitate + H2O  (cytosol)
   Genes: WP_063204462.1

5. 2-methylisocitrate dehydratase (MICITDr), EC 4.2.1.99
   Cis-2-Methylaconitate + H2O <=> Methylisocitrate  (cytosol)
   Genes: WP_063205015.1

6. Methylisocitrate lyase (MCITL2), EC 4.1.3.30
   Methylisocitrate <=> Pyruvate + Succinate  (cytosol)
   Genes: WP_063204463.1

7. N-acetylmuramate 6-phosphate hydrolase (ACM6PH), EC 4.2.1.126
   N-acetylmuramate 6-phosphate + H2O => N-Acetyl-D-glucosamine 6-phosphate + D-Lactate  (cytosol)

8. N-acetylmannosamine 6-phosphate epimerase (AMANAPEr), EC 5.1.3.9
   N-Acetyl-D-mannosamine 6-phosphate <=> N-Acetyl-D-glucosamine 6-phosphate  (cytosol)

9. N-Acetylneuraminate lyase (ACNML), EC 4.1.3.3
   N-Acetylneuraminate => N-Acetyl-D-mannosamine + Pyruvate  (cytosol)

10. N-acetyl-D-mannosamine kinase (AMANK), EC 2.7.1.60
   N-Acetyl-D-mannosamine + ATP => N-Acetyl-D-mannosamine 6-phosphate + ADP + H+  (cytosol)

11. Aldehyde dehydrogenase (butanal, NAD) (ALDD4)
   Butanal + H2O + NAD+ => Butyrate (n-C4:0) + 2 H+ + NADH  (cytosol)
   Genes: WP_063206303.1 or WP_063206699.1

12. Butyraldehyde:ferredoxin oxidoreductase (BUTAFDOR)
   Butanal + H2O + Ferredoxin (oxidized form 4:2) <=> Butyrate (n-C4:0) + 3 H+ + Ferredoxin (reduced form 4:2)  (cytosol)

13. L-fucose isomerase (ARABDI), EC 5.3.1.3
   D Arabinose <=> D-Ribulose  (cytosol)
   Genes: WP_063207448.1

14. 3,5-cyclic-nucleotide phosphodiesterase (CDGUNPD)
   H2O + Cyclic diguanosine monophosphate => H+ + 5-Phosphoguanylyl(3->5)guanosine  (cytosol)
   Genes: WP_063204514.1 or WP_063206047.1 or WP_063206560.1 or WP_063207151.1 or WP_063207820.1 or WP_063208395.1 or WP_063208594.1 or WP_063208614.1

15. D(-)-tartrate dehydratase (DTARTD), EC 4.2.1.81
   D-tartrate => H2O + Oxaloacetate  (cytosol)
   Genes: WP_063206915.1 or WP_063207947.1

16. Galactitol-1-phosphate dehydrogenase (GLTPD), EC 1.1.1.251, 1.1.1.
   Galactitol 1-phosphate + NAD+ <=> H+ + NADH + D-Tagatose 6-phosphate  (cytosol)

17. Phosphofructokinase (PFK_2), EC 2.7.1.56
   ATP + D-Tagatose 6-phosphate => ADP + H+ + D-Tagatose 1,6-biphosphate  (cytosol)
   Genes: WP_081112123.1

18. Tagatose-bisphosphate aldolase (TGBPA), EC 4.1.2.40
   D-Tagatose 1,6-biphosphate <=> Dihydroxyacetone phosphate + Glyceraldehyde 3-phosphate  (cytosol)

19. Glycerol kinase (GLYK), EC 2.7.1.30
   ATP + Glycerol => ADP + Glycerol 3-phosphate + H+  (cytosol)
   Genes: WP_063204611.1

20. Hydroxypyruvate reductase (NADH) (HPYRRx), EC 1.1.1.81
   H+ + Hydroxypyruvate + NADH => (R)-Glycerate + NAD+  (cytosol)
   Genes: WP_063206125.1

21. Hydroxypyruvate reductase (NADPH) (HPYRRy), EC 1.1.1.81
   H+ + Hydroxypyruvate + NADPH => (R)-Glycerate + NADP+  (cytosol)
   Genes: WP_063206125.1

22. Lactaldehyde dehydrogenase (LCADi), EC 1.2.1.22
   H2O + L-Lactaldehyde + NAD+ => 2 H+ + L-Lactate + NADH  (cytosol)
   Genes: WP_063206303.1 or WP_063206699.1

23. Lacaldehyde reductase (S-propane-1,2-diol forming) (LCARS), EC 1.1.1.77
   H+ + L-Lactaldehyde + NADH <=> (S)-Propane-1,2-diol + NAD+  (cytosol)
   Genes: WP_063206699.1

24. Methylmalonyl-CoA mutase (MMM)
   Succinyl-CoA => (S)-Methylmalonyl-CoA  (cytosol)
   Genes: WP_063207640.1

25. Methylmalonyl-CoA decarboxylase (MMCD), EC 4.1.1.9
   H+ + (S)-Methylmalonyl-CoA => CO2 + Propanoyl-CoA  (cytosol)

26. Methylmalonyl-CoA epimerase (MME), EC 5.1.99.1
   (R)-Methylmalonyl-CoA <=> (S)-Methylmalonyl-CoA  (cytosol)

27. Methylmalonyl-CoA mutase (MMM2), EC 5.4.99.2
   Succinyl-CoA => (R)-Methylmalonyl-CoA  (cytosol)
   Genes: WP_063207640.1

28. Phosphoglycolate phosphatase (PGLYCP), EC 3.1.3.18
   2-Phosphoglycolate + H2O => Glycolate + Phosphate  (cytosol)
   Genes: WP_063206176.1

29. Glycolate oxidase (GLYCTO3)
   Glycolate + Menaquinone 8 => Glyoxylate + Menaquinol 8  (cytosol)

30. Glycine transaminase (GLYTA), EC 2.6.1.44
   L-Glutamate + Glyoxylate => 2-Oxoglutarate + Glycine  (cytosol)

31. Phosphoglucomutase (PGMT), EC 5.4.2.5
   D-Glucose 1-phosphate <=> D-Glucose 6-phosphate  (cytosol)
   Genes: WP_063205424.1 or WP_063208895.1

32. Phosphomannomutase (PMANM), EC 5.4.2.8
   D-Mannose 1-phosphate <=> D-Mannose 6-phosphate  (cytosol)
   Genes: WP_063205535.1 or WP_063205781.1

33. Mannose-6-phosphate isomerase (MAN6PI), EC 5.3.1.8
   D-Mannose 6-phosphate <=> D-Fructose 6-phosphate  (cytosol)
   Genes: WP_063208000.1

34. Phosphopentomutase 2 (deoxyribose) (PPM2), EC 5.4.2.7
   2-Deoxy-D-ribose 1-phosphate <=> 2-Deoxy-D-ribose 5-phosphate  (cytosol)

35. Deoxyribose-phosphate aldolase (DRPA), EC 4.1.2.4
   2-Deoxy-D-ribose 5-phosphate => Acetaldehyde + Glyceraldehyde 3-phosphate  (cytosol)
   Genes: WP_063205666.1

36. Aldehyde dehydrogenase (acetaldehyde, NAD) (ALDD2x), EC 1.2.1.5
   Acetaldehyde + H2O + NAD+ => Acetate + 2 H+ + NADH  (cytosol)
   Genes: WP_063206303.1 or WP_063206699.1 or (WP_063206303.1 and WP_063206699.1)

37. Ribokinase (RBK), EC 2.7.1.15
   ATP + D-Ribose => ADP + H+ + Alpha-D-Ribose 5-phosphate  (cytosol)

38. UDPglucose 4-epimerase (UDPG4E), EC 5.1.3.2
   UDPglucose <=> UDPgalactose  (cytosol)
   Genes: WP_063204761.1 or WP_063206789.1 or WP_063209675.1 or WP_081112226.1